One subsystem of Pichia pastoris (Schwebus/DTU_Biobuilders_2021), a genome-scale metabolic model of Komagataella pastoris: 80 reactions and 13 genes.

- (3R)-3-Hydroxybutanoyl-[acyl-carrier protein]_C4H7O2SR => H2O_H2O + But-2-enoyl-[acyl-carrier protein]_C4H5OSR in the cytosol. (3R)-3-Hydroxybutanoyl-[acyl-carrier-protein] hydro-lyase, encoded by PAS_chr1-4_0295 and PAS_chr1-1_0008.
- H2O_H2O + Hexadecanoyl-[acp]_C16H31OSR => Hexadecanoic acid_C16H32O2 + Acyl-carrier protein_HSR in the cytosol. Oleoyl-[acyl-carrier protein] hydrolase, encoded by PAS_chr1-4_0295 and PAS_chr1-1_0008.
- ATP_C10H16N5O13P3 + CoA_C21H36N7O16P3S + Hexadecanoic acid_C16H32O2 => Diphosphate_P2H4O7 + AMP_C10H14N5O7P + Palmitoyl-CoA_C37H66N7O17P3S in the cytosol. Palmitate:CoA ligase (AMP-forming), encoded by PAS_chr2-1_0785 or PAS_chr4_0352 or PAS_chr1-4_0080.
- H2O_H2O + Palmitoyl-CoA_C37H66N7O17P3S => CoA_C21H36N7O16P3S + Hexadecanoic acid_C16H32O2 in the cytosol. Palmitoyl-acp hydrolase, encoded by PAS_chr2-2_0107.
- Malonyl-CoA_C24H38N7O19P3S + Acyl-carrier protein_HSR <=> CoA_C21H36N7O16P3S + Malonyl-[acyl-carrier protein]_C3H3O3SR in the cytosol. Malonyl-CoA:[acyl-carrier-protein] S-malonyltransferase, encoded by PAS_chr1-4_0295 and PAS_chr1-1_0008.
- ATP_C10H16N5O13P3 + CoA_C21H36N7O16P3S + Octadecanoic acid_C18H36O2 => Diphosphate_P2H4O7 + AMP_C10H14N5O7P + Octadecanoyl-CoA in the cytosol. Palmitate:CoA ligase (AMP-forming), encoded by PAS_chr2-1_0785 or PAS_chr4_0352 or PAS_chr1-4_0080.
- ATP_C10H16N5O13P3 + CoA_C21H36N7O16P3S + (9Z)-hexadecenoic acid => Diphosphate_P2H4O7 + AMP_C10H14N5O7P + (9Z)-hexadecenoyl-CoA in the cytosol. Palmitoleate:CoA ligase (AMP-forming), no gene assigned.
- Acetyl-[acyl-carrier protein]_C2H3OSR + Malonyl-[acyl-carrier protein]_C3H3O3SR => CO2_CO2 + Acyl-carrier protein_HSR + Acetoacetyl-[acp]_C4H5O2SR in the cytosol. Acyl-[acyl-carrier-protein]:malonyl-[acyl-carrier-protein], encoded by PAS_chr1-4_0295 and PAS_chr1-1_0008.
- Acetyl-CoA_C23H38N7O17P3S + Acyl-carrier protein_HSR => CoA_C21H36N7O16P3S + Acetyl-[acyl-carrier protein]_C2H3OSR in the cytosol. acetyl-CoA:[acyl-carrier-protein] S-acetyltransferase, encoded by PAS_chr1-4_0295 and PAS_chr1-1_0008.
- H2O_H2O + Tetradecanoyl-[acp]_C14H27OSR <=> Acyl-carrier protein_HSR + Tetradecanoic acid_C14H28O2 in the cytosol. tetradecanoyl-[acyl-carrier-protein] hydrolase, encoded by PAS_chr1-4_0295 and PAS_chr1-1_0008.
- NADP+_C21H29N7O17P3 + (3R)-3-Hydroxybutanoyl-[acyl-carrier protein]_C4H7O2SR <=> H+_H + NADPH_C21H30N7O17P3 + Acetoacetyl-[acp]_C4H5O2SR in the cytosol. (3R)-3-Hydroxybutanoyl-[acyl-carrier protein]:NADP+ oxidoreductase, encoded by PAS_chr1-4_0295 and PAS_chr1-1_0008.
- NADP+_C21H29N7O17P3 + (3R)-3-Hydroxyoctanoyl-[acyl-carrier protein]_C8H15O2SR <=> H+_H + NADPH_C21H30N7O17P3 + 3-Oxooctanoyl-[acp]_C8H13O2SR in the cytosol. (3R)-3-Hydroxyoctanoyl-[acyl-carrier-protein]:NADP+ oxidoreductase, encoded by PAS_chr1-4_0295 and PAS_chr1-1_0008.
- NADP+_C21H29N7O17P3 + (3R)-3-Hydroxypalmitoyl-[acyl-carrier protein]_C16H31O2SR <=> H+_H + NADPH_C21H30N7O17P3 + 3-Oxohexadecanoyl-[acp]_C16H29O2SR in the cytosol. (3R)-3-Hydroxypalmitoyl-[acyl-carrier-protein]:NADP+ oxidoreductase, encoded by PAS_chr1-4_0295 and PAS_chr1-1_0008.
- NADP+_C21H29N7O17P3 + (3R)-3-Hydroxytetradecanoyl-[acyl-carrier protein]_C14H27O2SR <=> H+_H + NADPH_C21H30N7O17P3 + 3-Oxotetradecanoyl-[acp]_C14H25O2SR in the cytosol. (3R)-3-Hydroxytetradecanoyl-[acyl-carrier-protein]:NADP+, encoded by PAS_chr1-4_0295 and PAS_chr1-1_0008.
- NADP+_C21H29N7O17P3 + (R)-3-Hydroxydodecanoyl-[acp]_C12H23O2SR <=> H+_H + NADPH_C21H30N7O17P3 + 3-Oxododecanoyl-[acp]_C12H21O2SR in the cytosol. (3R)-3-Hydroxydodecanoyl-[acyl-carrier-protein]:NADP+ oxidoreductase, encoded by PAS_chr1-4_0295 and PAS_chr1-1_0008.
- H+_H + NADPH_C21H30N7O17P3 + 3-Oxostearoyl-[acp]_C18H33O2SR <=> NADP+_C21H29N7O17P3 + 3-Hydroxyoctadecanoyl-[acp]_C18H35O2SR in the cytosol. 3-oxoacyl-[acyl-carrier-protein] reductase, encoded by PAS_chr1-4_0295 and PAS_chr1-1_0008.
- 3-Hydroxyoctadecanoyl-[acp]_C18H35O2SR => H2O_H2O + (2E)-Octadecenoyl-[acp]_C18H33OSR in the cytosol. 3R-hydroxymyristoyl ACP dehydrase, encoded by PAS_chr1-4_0295 and PAS_chr1-1_0008.
- H2O_H2O + Dodecanoyl-[acyl-carrier protein]_C12H23OSR => Acyl-carrier protein_HSR + Dodecanoic acid_C12H24O2 in the cytosol. Dodecanoyl-[acyl-carrier-protein] hydrolase, encoded by PAS_chr1-4_0295 and PAS_chr1-1_0008.
- H2O_H2O + Octadecanoyl-[acyl-carrier protein]_C18H35OSR => Acyl-carrier protein_HSR + Octadecanoic acid_C18H36O2 in the cytosol. oleoyl-[acyl-carrier-protein] hydrolase, encoded by PAS_chr1-4_0295 and PAS_chr1-1_0008.
- H+_H + NADPH_C21H30N7O17P3 + (2E)-Octadecenoyl-[acp]_C18H33OSR <=> NADP+_C21H29N7O17P3 + Octadecanoyl-[acyl-carrier protein]_C18H35OSR in the cytosol. enoyl-[acyl-carrier protein] reductase, encoded by PAS_chr1-4_0295 and PAS_chr1-1_0008.
- NADP+_C21H29N7O17P3 + (3R)-3-Hydroxydecanoyl-[acyl-carrier protein]_C10H19O2SR <=> NADPH_C21H30N7O17P3 + 3-Oxodecanoyl-[acp]_C10H17O2SR in the cytosol. (3R)-3-Hydroxydecanoyl-[acyl-carrier-protein]:NADP+ oxidoreductase, encoded by PAS_chr1-4_0295 and PAS_chr1-1_0008.
- NADP+_C21H29N7O17P3 + (R)-3-Hydroxyhexanoyl-[acp]_C6H11O2SR <=> H+_H + NADPH_C21H30N7O17P3 + 3-Oxohexanoyl-[acp]_C6H9O2SR in the cytosol. (3R)-3-Hydroxyhexanoyl-[acyl-carrier-protein]:NADP+ oxidoreductase, encoded by PAS_chr1-4_0295 and PAS_chr1-1_0008.
- NADP+_C21H29N7O17P3 + Dodecanoyl-[acyl-carrier protein]_C12H23OSR <=> H+_H + NADPH_C21H30N7O17P3 + trans-Dodec-2-enoyl-[acp]_C12H21OSR in the cytosol. Dodecanoyl-[acyl-carrier protein] reductase, encoded by PAS_chr1-4_0295 and PAS_chr1-1_0008.
- NADP+_C21H29N7O17P3 + Hexanoyl-[acp]_C6H11OSR <=> H+_H + NADPH_C21H30N7O17P3 + trans-Hex-2-enoyl-[acp]_C6H9OSR in the cytosol. Hexanoyl-[acyl-carrier protein] reductase, encoded by PAS_chr1-4_0295 and PAS_chr1-1_0008.
- NADP+_C21H29N7O17P3 + Octanoyl-[acp]_C8H15OSR <=> H+_H + NADPH_C21H30N7O17P3 + trans-Oct-2-enoyl-[acp]_C8H13OSR in the cytosol. Octanoyl-[acyl-carrier protein] reductase, encoded by PAS_chr1-4_0295 and PAS_chr1-1_0008.
- NADP+_C21H29N7O17P3 + Decanoyl-[acp]_C10H19OSR <=> H+_H + NADPH_C21H30N7O17P3 + trans-Dec-2-enoyl-[acp]_C10H17OSR in the cytosol. Decanoyl-[acyl-carrier protein] reductase, encoded by PAS_chr1-4_0295 and PAS_chr1-1_0008.
- NADP+_C21H29N7O17P3 + Tetradecanoyl-[acp]_C14H27OSR <=> H+_H + NADPH_C21H30N7O17P3 + trans-Tetradec-2-enoyl-[acp]_C14H25OSR in the cytosol. Tetradecanoyl-[acyl-carrier protein] reductase, encoded by PAS_chr1-4_0295 and PAS_chr1-1_0008.
- NADP+_C21H29N7O17P3 + Hexadecanoyl-[acp]_C16H31OSR <=> H+_H + NADPH_C21H30N7O17P3 + trans-Hexadec-2-enoyl-[acp]_C16H29OSR in the cytosol. Hexadecanoyl-[acyl-carrier protein]:malonyl-CoA, encoded by PAS_chr1-4_0295 and PAS_chr1-1_0008.
- NADP+_C21H29N7O17P3 + Butyryl-[acp]_C4H7OSR <=> H+_H + NADPH_C21H30N7O17P3 + But-2-enoyl-[acyl-carrier protein]_C4H5OSR in the cytosol. Butyryl-[acyl-carrier protein] reductase, encoded by PAS_chr1-4_0295 and PAS_chr1-1_0008.
- Malonyl-[acyl-carrier protein]_C3H3O3SR + Dodecanoyl-[acyl-carrier protein]_C12H23OSR => CO2_CO2 + Acyl-carrier protein_HSR + 3-Oxotetradecanoyl-[acp]_C14H25O2SR in the cytosol. dodecanoyl-[acyl-carrier-protein]:malonyl-[acyl-carrier-protein], encoded by PAS_chr1-4_0295 and PAS_chr1-1_0008.
- Malonyl-[acyl-carrier protein]_C3H3O3SR + Butyryl-[acp]_C4H7OSR => CO2_CO2 + Acyl-carrier protein_HSR + 3-Oxohexanoyl-[acp]_C6H9O2SR in the cytosol. butyryl-[acyl-carrier protein]:malonyl-[acyl-carrier-protein], encoded by PAS_chr1-4_0295 and PAS_chr1-1_0008.
- Malonyl-[acyl-carrier protein]_C3H3O3SR + Hexanoyl-[acp]_C6H11OSR => CO2_CO2 + Acyl-carrier protein_HSR + 3-Oxooctanoyl-[acp]_C8H13O2SR in the cytosol. hexanoyl-[acyl-carrier protein]:malonyl-[acyl-carrier-protein], encoded by PAS_chr1-4_0295 and PAS_chr1-1_0008.
- Malonyl-[acyl-carrier protein]_C3H3O3SR + Octanoyl-[acp]_C8H15OSR => CO2_CO2 + Acyl-carrier protein_HSR + 3-Oxodecanoyl-[acp]_C10H17O2SR in the cytosol. Octanoyl-[acyl-carrier protein]:malonyl-[acyl-carrier-protein], encoded by PAS_chr1-4_0295 and PAS_chr1-1_0008.
- Malonyl-[acyl-carrier protein]_C3H3O3SR + Decanoyl-[acp]_C10H19OSR => CO2_CO2 + Acyl-carrier protein_HSR + 3-Oxododecanoyl-[acp]_C12H21O2SR in the cytosol. Decanoyl-[acyl-carrier protein]:malonyl-[acyl-carrier-protein], encoded by PAS_chr1-4_0295 and PAS_chr1-1_0008.
- Malonyl-[acyl-carrier protein]_C3H3O3SR + Tetradecanoyl-[acp]_C14H27OSR => CO2_CO2 + Acyl-carrier protein_HSR + 3-Oxohexadecanoyl-[acp]_C16H29O2SR in the cytosol. Tetradecanoyl-[acyl-carrier protein]:malonyl-[acyl-carrier-protein], encoded by PAS_chr1-4_0295 and PAS_chr1-1_0008.
- Malonyl-[acyl-carrier protein]_C3H3O3SR + Hexadecanoyl-[acp]_C16H31OSR => CO2_CO2 + Acyl-carrier protein_HSR + 3-Oxostearoyl-[acp]_C18H33O2SR in the cytosol. acyl-[acyl-carrier-protein]:malonyl-[acyl-carrier-protein], encoded by PAS_chr1-4_0295 and PAS_chr1-1_0008.
- (3R)-3-Hydroxybutanoyl-[acyl-carrier protein]_C4H7O2SR => H2O_H2O + But-2-enoyl-[acyl-carrier protein]_C4H5OSR in the mitochondrion. (3R)-3-Hydroxybutanoyl-[acyl-carrier-protein] hydro-lyase, encoded by PAS_chr3_0631.
- NADP+_C21H29N7O17P3 + Butyryl-[acp]_C4H7OSR <=> H+_H + NADPH_C21H30N7O17P3 + But-2-enoyl-[acyl-carrier protein]_C4H5OSR in the mitochondrion. Butyryl-[acyl-carrier protein] reductase, encoded by PAS_chr4_0780 or PAS_chr4_0311.
- NADP+_C21H29N7O17P3 + (3R)-3-Hydroxybutanoyl-[acyl-carrier protein]_C4H7O2SR <=> H+_H + NADPH_C21H30N7O17P3 + Acetoacetyl-[acp]_C4H5O2SR in the mitochondrion. (3R)-3-Hydroxybutanoyl-[acyl-carrier protein]:NADP+ oxidoreductase, encoded by PAS_chr2-1_0520 or PAS_chr2-1_0856.
- NADP+_C21H29N7O17P3 + (3R)-3-Hydroxydecanoyl-[acyl-carrier protein]_C10H19O2SR <=> NADPH_C21H30N7O17P3 + 3-Oxodecanoyl-[acp]_C10H17O2SR in the mitochondrion. (3R)-3-Hydroxydecanoyl-[acyl-carrier-protein]:NADP+ oxidoreductase, encoded by PAS_chr2-1_0520 or PAS_chr2-1_0856.
- NADP+_C21H29N7O17P3 + (3R)-3-Hydroxyoctanoyl-[acyl-carrier protein]_C8H15O2SR <=> H+_H + NADPH_C21H30N7O17P3 + 3-Oxooctanoyl-[acp]_C8H13O2SR in the mitochondrion. (3R)-3-Hydroxyoctanoyl-[acyl-carrier-protein]:NADP+ oxidoreductase, encoded by PAS_chr2-1_0520 or PAS_chr2-1_0856.
- NADP+_C21H29N7O17P3 + (3R)-3-Hydroxypalmitoyl-[acyl-carrier protein]_C16H31O2SR <=> H+_H + NADPH_C21H30N7O17P3 + 3-Oxohexadecanoyl-[acp]_C16H29O2SR in the mitochondrion. (3R)-3-Hydroxypalmitoyl-[acyl-carrier-protein]:NADP+ oxidoreductase, encoded by PAS_chr2-1_0520 or PAS_chr2-1_0856.
- NADP+_C21H29N7O17P3 + (3R)-3-Hydroxytetradecanoyl-[acyl-carrier protein]_C14H27O2SR <=> H+_H + NADPH_C21H30N7O17P3 + 3-Oxotetradecanoyl-[acp]_C14H25O2SR in the mitochondrion. (3R)-3-Hydroxytetradecanoyl-[acyl-carrier-protein]:NADP+, encoded by PAS_chr2-1_0520 or PAS_chr2-1_0856.
- NADP+_C21H29N7O17P3 + (R)-3-Hydroxyhexanoyl-[acp]_C6H11O2SR <=> H+_H + NADPH_C21H30N7O17P3 + 3-Oxohexanoyl-[acp]_C6H9O2SR in the mitochondrion. (3R)-3-Hydroxyhexanoyl-[acyl-carrier-protein]:NADP+ oxidoreductase, encoded by PAS_chr2-1_0520 or PAS_chr2-1_0856.
- NADP+_C21H29N7O17P3 + (R)-3-Hydroxydodecanoyl-[acp]_C12H23O2SR <=> H+_H + NADPH_C21H30N7O17P3 + 3-Oxododecanoyl-[acp]_C12H21O2SR in the mitochondrion. (3R)-3-Hydroxydodecanoyl-[acyl-carrier-protein]:NADP+ oxidoreductase, encoded by PAS_chr2-1_0520 or PAS_chr2-1_0856.
- H+_H + NADPH_C21H30N7O17P3 + 3-Oxostearoyl-[acp]_C18H33O2SR <=> NADP+_C21H29N7O17P3 + 3-Hydroxyoctadecanoyl-[acp]_C18H35O2SR in the mitochondrion. 3-oxoacyl-[acyl-carrier-protein] reductase, encoded by PAS_chr2-1_0520 or PAS_chr2-1_0856.
- NADP+_C21H29N7O17P3 + Dodecanoyl-[acyl-carrier protein]_C12H23OSR <=> H+_H + NADPH_C21H30N7O17P3 + trans-Dodec-2-enoyl-[acp]_C12H21OSR in the mitochondrion. Dodecanoyl-[acyl-carrier protein] reductase, encoded by PAS_chr4_0780 or PAS_chr4_0311.
- NADP+_C21H29N7O17P3 + Hexanoyl-[acp]_C6H11OSR <=> H+_H + NADPH_C21H30N7O17P3 + trans-Hex-2-enoyl-[acp]_C6H9OSR in the mitochondrion. Hexanoyl-[acyl-carrier protein] reductase, encoded by PAS_chr4_0780 or PAS_chr4_0311.
- NADP+_C21H29N7O17P3 + Octanoyl-[acp]_C8H15OSR <=> H+_H + NADPH_C21H30N7O17P3 + trans-Oct-2-enoyl-[acp]_C8H13OSR in the mitochondrion. Octanoyl-[acyl-carrier protein] reductase, encoded by PAS_chr4_0780 or PAS_chr4_0311.
- NADP+_C21H29N7O17P3 + Decanoyl-[acp]_C10H19OSR <=> H+_H + NADPH_C21H30N7O17P3 + trans-Dec-2-enoyl-[acp]_C10H17OSR in the mitochondrion. Decanoyl-[acyl-carrier protein] reductase, encoded by PAS_chr4_0780 or PAS_chr4_0311.
- NADP+_C21H29N7O17P3 + Tetradecanoyl-[acp]_C14H27OSR <=> H+_H + NADPH_C21H30N7O17P3 + trans-Tetradec-2-enoyl-[acp]_C14H25OSR in the mitochondrion. Tetradecanoyl-[acyl-carrier protein] reductase, encoded by PAS_chr4_0780 or PAS_chr4_0311.
- NADP+_C21H29N7O17P3 + Hexadecanoyl-[acp]_C16H31OSR <=> H+_H + NADPH_C21H30N7O17P3 + trans-Hexadec-2-enoyl-[acp]_C16H29OSR in the mitochondrion. Hexadecanoyl-[acyl-carrier protein] reductase, encoded by PAS_chr4_0780 or PAS_chr4_0311.
- H+_H + NADPH_C21H30N7O17P3 + (2E)-Octadecenoyl-[acp]_C18H33OSR <=> NADP+_C21H29N7O17P3 + Octadecanoyl-[acyl-carrier protein]_C18H35OSR in the mitochondrion. enoyl-[acyl-carrier protein] reductase, encoded by PAS_chr4_0780 or PAS_chr4_0311.
- H2O_H2O + Octadecanoyl-[acyl-carrier protein]_C18H35OSR => Acyl-carrier protein_HSR + Octadecanoic acid_C18H36O2 in the mitochondrion. oleoyl-[acyl-carrier-protein] hydrolase, encoded by PAS_chr4_0511.
- Acetyl-CoA_C23H38N7O17P3S + Acyl-carrier protein_HSR => CoA_C21H36N7O16P3S + Acetyl-[acyl-carrier protein]_C2H3OSR in the mitochondrion. acetyl-CoA:[acyl-carrier-protein] S-acetyltransferase, encoded by PAS_chr2-1_0224.
- Malonyl-CoA_C24H38N7O19P3S + Acyl-carrier protein_HSR <=> CoA_C21H36N7O16P3S + Malonyl-[acyl-carrier protein]_C3H3O3SR in the mitochondrion. Malonyl-CoA:[acyl-carrier-protein] S-malonyltransferase, encoded by PAS_chr2-1_0224.
- Malonyl-[acyl-carrier protein]_C3H3O3SR + Acetyl-[acyl-carrier protein]_C2H3OSR => CO2_CO2 + Acyl-carrier protein_HSR + Acetoacetyl-[acp]_C4H5O2SR in the mitochondrion. Acyl-[acyl-carrier-protein]:malonyl-[acyl-carrier-protein], encoded by PAS_chr4_0511.
- Malonyl-[acyl-carrier protein]_C3H3O3SR + Dodecanoyl-[acyl-carrier protein]_C12H23OSR => CO2_CO2 + Acyl-carrier protein_HSR + 3-Oxotetradecanoyl-[acp]_C14H25O2SR in the mitochondrion. dodecanoyl-[acyl-carrier-protein]:malonyl-[acyl-carrier-protein], encoded by PAS_chr4_0511.
- Malonyl-[acyl-carrier protein]_C3H3O3SR + Butyryl-[acp]_C4H7OSR => CO2_CO2 + Acyl-carrier protein_HSR + 3-Oxohexanoyl-[acp]_C6H9O2SR in the mitochondrion. butyryl-[acyl-carrier protein]:malonyl-[acyl-carrier-protein], encoded by PAS_chr4_0511.
- Malonyl-[acyl-carrier protein]_C3H3O3SR + Hexanoyl-[acp]_C6H11OSR => CO2_CO2 + Acyl-carrier protein_HSR + 3-Oxooctanoyl-[acp]_C8H13O2SR in the mitochondrion. hexanoyl-[acyl-carrier protein]:malonyl-[acyl-carrier-protein], encoded by PAS_chr4_0511.
- Malonyl-[acyl-carrier protein]_C3H3O3SR + Octanoyl-[acp]_C8H15OSR => CO2_CO2 + Acyl-carrier protein_HSR + 3-Oxodecanoyl-[acp]_C10H17O2SR in the mitochondrion. Octanoyl-[acyl-carrier protein]:malonyl-[acyl-carrier-protein], encoded by PAS_chr4_0511.
- Malonyl-[acyl-carrier protein]_C3H3O3SR + Decanoyl-[acp]_C10H19OSR => CO2_CO2 + Acyl-carrier protein_HSR + 3-Oxododecanoyl-[acp]_C12H21O2SR in the mitochondrion. Decanoyl-[acyl-carrier protein]:malonyl-[acyl-carrier-protein], encoded by PAS_chr4_0511.
- Malonyl-[acyl-carrier protein]_C3H3O3SR + Tetradecanoyl-[acp]_C14H27OSR => CO2_CO2 + Acyl-carrier protein_HSR + 3-Oxohexadecanoyl-[acp]_C16H29O2SR in the mitochondrion. Tetradecanoyl-[acyl-carrier protein]:malonyl-[acyl-carrier-protein], encoded by PAS_chr4_0511.
- Malonyl-[acyl-carrier protein]_C3H3O3SR + Hexadecanoyl-[acp]_C16H31OSR => CO2_CO2 + Acyl-carrier protein_HSR + 3-Oxostearoyl-[acp]_C18H33O2SR in the mitochondrion. acyl-[acyl-carrier-protein]:malonyl-[acyl-carrier-protein], encoded by PAS_chr4_0511.
- 3-Hydroxyoctadecanoyl-[acp]_C18H35O2SR => H2O_H2O + (2E)-Octadecenoyl-[acp]_C18H33OSR in the mitochondrion. 3R-hydroxymyristoyl ACP dehydrase, encoded by PAS_chr3_0631.
- H2O_H2O + Hexadecanoyl-[acp]_C16H31OSR => Acyl-carrier protein_HSR + Hexadecanoic acid_C16H32O2 in the mitochondrion. Oleoyl-[acyl-carrier protein] hydrolase, no gene assigned.
- H2O_H2O + Dodecanoyl-[acyl-carrier protein]_C12H23OSR => Acyl-carrier protein_HSR + Dodecanoic acid_C12H24O2 in the mitochondrion. Dodecanoyl-[acyl-carrier-protein] hydrolase, no gene assigned.
- H2O_H2O + Tetradecanoyl-[acp]_C14H27OSR => Acyl-carrier protein_HSR + Tetradecanoic acid_C14H28O2 in the mitochondrion. Tetradecanoyl-[acyl-carrier-protein] hydrolase, no gene assigned.
- (3R)-3-Hydroxydecanoyl-[acyl-carrier protein]_C10H19O2SR => H2O_H2O + trans-Dec-2-enoyl-[acp]_C10H17OSR in the cytosol. (3R)-3-Hydroxybutanoyl-[acyl-carrier-protein] hydro-lyase, encoded by PAS_chr1-4_0295 and PAS_chr1-1_0008.
- (3R)-3-Hydroxydecanoyl-[acyl-carrier protein]_C10H19O2SR => H2O_H2O + trans-Dec-2-enoyl-[acp]_C10H17OSR in the mitochondrion. (3R)-3-Hydroxybutanoyl-[acyl-carrier-protein] hydro-lyase, encoded by PAS_chr3_0631.
- (3R)-3-Hydroxyoctanoyl-[acyl-carrier protein]_C8H15O2SR => H2O_H2O + trans-Oct-2-enoyl-[acp]_C8H13OSR in the cytosol. (3R)-3-Hydroxybutanoyl-[acyl-carrier-protein] hydro-lyase, encoded by PAS_chr1-4_0295 and PAS_chr1-1_0008.
- (3R)-3-Hydroxyoctanoyl-[acyl-carrier protein]_C8H15O2SR => H2O_H2O + trans-Oct-2-enoyl-[acp]_C8H13OSR in the mitochondrion. (3R)-3-Hydroxybutanoyl-[acyl-carrier-protein] hydro-lyase, encoded by PAS_chr3_0631.
- (3R)-3-Hydroxypalmitoyl-[acyl-carrier protein]_C16H31O2SR => H2O_H2O + trans-Hexadec-2-enoyl-[acp]_C16H29OSR in the cytosol. (3R)-3-Hydroxypalmitoyl-[acyl-carrier-protein] hydro-lyase, encoded by PAS_chr1-4_0295 and PAS_chr1-1_0008.
- (3R)-3-Hydroxypalmitoyl-[acyl-carrier protein]_C16H31O2SR => H2O_H2O + trans-Hexadec-2-enoyl-[acp]_C16H29OSR in the mitochondrion. (3R)-3-Hydroxypalmitoyl-[acyl-carrier-protein] hydro-lyase, encoded by PAS_chr3_0631.
- (3R)-3-Hydroxytetradecanoyl-[acyl-carrier protein]_C14H27O2SR => H2O_H2O + trans-Tetradec-2-enoyl-[acp]_C14H25OSR in the cytosol. (3R)-3-Hydroxypalmitoyl-[acyl-carrier-protein] hydro-lyase, encoded by PAS_chr1-4_0295 and PAS_chr1-1_0008.
- (3R)-3-Hydroxytetradecanoyl-[acyl-carrier protein]_C14H27O2SR => H2O_H2O + trans-Tetradec-2-enoyl-[acp]_C14H25OSR in the mitochondrion. (3R)-3-Hydroxypalmitoyl-[acyl-carrier-protein] hydro-lyase, encoded by PAS_chr3_0631.
- (R)-3-Hydroxyhexanoyl-[acp]_C6H11O2SR => H2O_H2O + trans-Hex-2-enoyl-[acp]_C6H9OSR in the cytosol. (3R)-3-Hydroxybutanoyl-[acyl-carrier-protein] hydro-lyase, encoded by PAS_chr1-4_0295 and PAS_chr1-1_0008.
- (R)-3-Hydroxyhexanoyl-[acp]_C6H11O2SR => H2O_H2O + trans-Hex-2-enoyl-[acp]_C6H9OSR in the mitochondrion. (3R)-3-Hydroxybutanoyl-[acyl-carrier-protein] hydro-lyase, encoded by PAS_chr3_0631.
- (R)-3-Hydroxydodecanoyl-[acp]_C12H23O2SR => H2O_H2O + trans-Dodec-2-enoyl-[acp]_C12H21OSR in the cytosol. (3R)-3-Hydroxybutanoyl-[acyl-carrier-protein] hydro-lyase, encoded by PAS_chr1-4_0295 and PAS_chr1-1_0008.
- (R)-3-Hydroxydodecanoyl-[acp]_C12H23O2SR => H2O_H2O + trans-Dodec-2-enoyl-[acp]_C12H21OSR in the mitochondrion. (3R)-3-Hydroxybutanoyl-[acyl-carrier-protein] hydro-lyase, encoded by PAS_chr3_0631.

Subsystem: Fatty acid biosynthesis